A KEGG organism pathway
Organism: Corynebacterium diphtheriae CDCE 8392 (Prokaryotes > Bacteria > Actinomycetota > Corynebacterium)
Derived from the reference map by orthology, which does not show that the pathway is active here.

[Reaction sequence 1 (genes listed for only part of it)]
(1) Sulfur-carrier protein => Adenylyl-[sulfur-carrier protein]. Reaction R07459. No gene is listed for this step.
(2) Adenylyl-[sulfur-carrier protein] => Thiocarboxy-[sulfur-carrier protein]. Reaction R07461. No gene is listed for this step.
(3) New starting compound: Glycine => Iminoglycine. Glycine + Oxygen <=> Iminoglycine + Hydrogen peroxide (R07463, EC 1.4.3.19). Catalysed by glycine oxidase: thiO (CDCE8392_0027).
(4) 1-Deoxy-D-xylulose 5-phosphate + Iminoglycine + Thiocarboxy-[sulfur-carrier protein] => 2-[(2R,5Z)-2-Carboxy-4-methylthiazol-5(2H)-ylidene]ethyl phosphate. 1-Deoxy-D-xylulose 5-phosphate + Iminoglycine + Thiocarboxy-[sulfur-carrier protein] <=> 2-[(2R,5Z)-2-Carboxy-4-methylthiazol-5(2H)-ylidene]ethyl phosphate + Sulfur-carrier protein + 2 H2O (R10247, EC 2.8.1.10). Catalysed by thiazole synthase: thiG (CDCE8392_0028).
(5) 2-[(2R,5Z)-2-Carboxy-4-methylthiazol-5(2H)-ylidene]ethyl phosphate => 2-(2-Carboxy-4-methylthiazol-5-yl)ethyl phosphate. Reaction R09977. No gene is listed for this step.
(6) New starting compound: Aminoimidazole ribotide => 4-Amino-2-methyl-5-(phosphooxymethyl)pyrimidine. Aminoimidazole ribotide + S-Adenosyl-L-methionine <=> 4-Amino-2-methyl-5-(phosphooxymethyl)pyrimidine + 5'-Deoxyadenosine + L-Methionine + Formate + CO (R03472, EC 4.1.99.17). Catalysed by phosphomethylpyrimidine synthase: thiC (CDCE8392_0025).
(7) 4-Amino-2-methyl-5-(phosphooxymethyl)pyrimidine => 4-Amino-5-hydroxymethyl-2-methylpyrimidine diphosphate. ATP + 4-Amino-2-methyl-5-(phosphooxymethyl)pyrimidine <=> ADP + 4-Amino-5-hydroxymethyl-2-methylpyrimidine diphosphate (R04509, EC 2.7.4.7). Catalysed by hydroxymethylpyrimidine/phosphomethylpyrimidine kinase: thiD (CDCE8392_0030).
(8) 4-Amino-5-hydroxymethyl-2-methylpyrimidine diphosphate + 2-(2-Carboxy-4-methylthiazol-5-yl)ethyl phosphate => Thiamin monophosphate. 4-Amino-5-hydroxymethyl-2-methylpyrimidine diphosphate + 2-(2-Carboxy-4-methylthiazol-5-yl)ethyl phosphate <=> Thiamin monophosphate + Diphosphate + CO2 (R10712, EC 2.5.1.3). Catalysed by thiamine-phosphate pyrophosphorylase: thiE (CDCE8392_0026).
(9) Thiamin monophosphate => Thiamin diphosphate. ATP + Thiamin monophosphate <=> ADP + Thiamin diphosphate (R00617, EC 2.7.4.16). Catalysed by thiamine-monophosphate kinase: thiL (CDCE8392_1035).

[Reaction sequence 2 (genes listed for only part of it)]
(1) 5-(2-Hydroxyethyl)-4-methylthiazole => 4-Methyl-5-(2-phosphooxyethyl)thiazole. Reaction R04448. No gene is listed for this step.
(2) New starting compound: 4-Amino-5-hydroxymethyl-2-methylpyrimidine => 4-Amino-2-methyl-5-(phosphooxymethyl)pyrimidine. ATP + 4-Amino-5-hydroxymethyl-2-methylpyrimidine <=> ADP + 4-Amino-2-methyl-5-(phosphooxymethyl)pyrimidine (R03471, EC 2.7.1.49). Catalysed by hydroxymethylpyrimidine/phosphomethylpyrimidine kinase: thiD.
(3) 4-Amino-2-methyl-5-(phosphooxymethyl)pyrimidine => 4-Amino-5-hydroxymethyl-2-methylpyrimidine diphosphate. Reaction R04509 (thiD), as in step 7 of reaction sequence 1.
(4) 4-Amino-5-hydroxymethyl-2-methylpyrimidine diphosphate + 4-Methyl-5-(2-phosphooxyethyl)thiazole => Thiamin monophosphate. 4-Amino-5-hydroxymethyl-2-methylpyrimidine diphosphate + 4-Methyl-5-(2-phosphooxyethyl)thiazole <=> Diphosphate + Thiamin monophosphate (R03223, EC 2.5.1.3). Catalysed by thiamine-phosphate pyrophosphorylase: thiE.

[Further reactions]
Thiamin monophosphate => Thiamine. Thiamin monophosphate + H2O <=> Thiamine + Orthophosphate (R02135, EC 3.1.3.100). Catalysed by ribosome biogenesis GTPase / thiamine phosphate phosphatase: CDCE8392_0653.
Thiamin diphosphate => Thiamin monophosphate. Thiamin diphosphate + H2O <=> Thiamin monophosphate + Orthophosphate (R00615, EC 3.6.1.-). Catalysed by ribosome biogenesis GTPase / thiamine phosphate phosphatase: CDCE8392_0653.
Thiamin diphosphate => Thiamin triphosphate. Thiamin diphosphate + ADP <=> Thiamin triphosphate + AMP (R11319, EC 2.7.4.3). Catalysed by adenylate kinase: adk (CDCE8392_0486).
D-Glyceraldehyde 3-phosphate + Pyruvate => 1-Deoxy-D-xylulose 5-phosphate. Pyruvate + D-Glyceraldehyde 3-phosphate <=> 1-Deoxy-D-xylulose 5-phosphate + CO2 (R05636, EC 2.2.1.7). Catalysed by 1-deoxy-D-xylulose-5-phosphate synthase: dxs (CDCE8392_1315).
[Enzyme]-cysteine + L-Cysteine => [Enzyme]-S-sulfanylcysteine. [Enzyme]-cysteine + L-Cysteine <=> [Enzyme]-S-sulfanylcysteine + L-Alanine (R07460, EC 2.8.1.7). Catalysed by cysteine desulfurase: iscS (CDCE8392_0978).

This pathway is Thiamine metabolism - Corynebacterium diphtheriae CDCE 8392.
KEGG pathway cdd00730
Class: Metabolism > Metabolism of cofactors and vitamins
